One subsystem of MegaModel for ASV00027 from 2 GCFs (ModelSEED/ProjectNotebooks), a genome-scale metabolic model of an organism or community that the file does not name: 7 reactions and 7 genes.
The model file names no subsystems; reactions are grouped by the subsystem or pathway that their identifiers have in BiGG, VMH, KEGG or MetaCyc, so a group may be only a fragment of its pathway.

reaction | equation | compartment | EC | gene rule | PMID
arabinose-5-phosphate isomerase | D-ribulose 5-phosphate(2-) <=> D-Arabinose 5-phosphate | cytosol | 5.3.1.13 | g.3277.peg.1870 | -
alcohol dehydrogenase (glycerol) | D-Glyceraldehyde + proton + Nicotinamide adenine dinucleotide - reduced <=> Glycerol + Nicotinamide adenine dinucleotide | cytosol | 1.1.1.1 | g.3277.peg.2377 | -
Glycerol Kinase | ATP + Glycerol => Glycerol 3-phosphate + ADP + proton | cytosol | 2.7.1.30 | g.3277.peg.1814 | -
Phosphoglycolate Phosphatase | 2-phosphonatoglycolate(3-) + Water => glycolate + hydrogenphosphate | cytosol | 3.1.3.18 | g.3277.peg.537 | -
Phosphoglucomutase | D-Glucose 1-phosphate <=> D-Glucose 6-phosphate | cytosol | 5.4.2.2, 5.4.2.5, 5.4.2.8 | - | -
UDPglucose 4-Epimerase | UDPglucose <=> UDP-D-galactose(2-) | cytosol | 5.1.3.2 | g.3277.peg.1385 or g.3277.peg.1790 | -
Xylulokinase | D-xylulose + ATP => ADP + proton + D-xylulose 5-phosphate(2-) | cytosol | 2.7.1.17 | g.3277.peg.819 | -

Genes: g.3277.peg.1870, g.3277.peg.2377, g.3277.peg.1814, g.3277.peg.537, g.3277.peg.1385, g.3277.peg.1790, g.3277.peg.819

Subsystem: Alternate Carbon Metabolism